One subsystem of recon2 (ImNotaGit/MTA), a genome-scale metabolic model of Homo sapiens: 3 reactions and 2 genes.

- Adenine + 5-Phospho-alpha-D-ribose 1-diphosphate -> AMP + Diphosphate in the cytosol. adenine phosphoribosyltransferase (EC 2.4.2.7), encoded by APRT. PMID 14674717, 15196008.
- 5-Phospho-alpha-D-ribose 1-diphosphate + Guanine -> Diphosphate + GMP in the cytosol. guanine phosphoribosyltransferase (EC 2.4.2.8), encoded by HPRT1. PMID 3008106, 6853490. Guanine and 6-mercaptopurine can replace hypoxanthine  EC added (2.4.2.7 makes the same reaction) IT
- 5-Phospho-alpha-D-ribose 1-diphosphate + Hypoxanthine -> Diphosphate + IMP in the cytosol. hypoxanthine phosphoribosyltransferase (Hypoxanthine) (EC 2.4.2.8), encoded by HPRT1. PMID 3008106, 6853490. Guanine (see GUAPRT) and 6-mercaptopurine can replace hypoxanthine

Genes: APRT, HPRT1

Subsystem: Nucleotide salvage pathway